Carbon fixation in photosynthetic organisms - Gordonia sp. 135
KEGG pathway god00710
Organism: Gordonia sp. 135 (Prokaryotes > Bacteria > Actinomycetota > Gordonia)
Projected from a reference pathway through KEGG orthologs, so not all of it need apply to this organism.
Only part of this genome's gene assignments is listed here.
Class: Metabolism > Energy metabolism

CAM (Crassulacean acid metabolism), dark (module M00168, complete in this genome):
1) Phosphoenolpyruvate + CO2 => Oxaloacetate. Orthophosphate + Oxaloacetate <=> H2O + Phosphoenolpyruvate + CO2 (R00345, EC 4.1.1.31). Catalysed by phosphoenolpyruvate carboxylase: GKZ92_12225.
2) Oxaloacetate => (S)-Malate. (S)-Malate + NAD+ <=> Oxaloacetate + NADH + H+ (R00342, EC 1.1.1.37). Catalysed by malate dehydrogenase: GKZ92_10370.

Reductive pentose phosphate cycle (Calvin cycle) (module M00165, partly present):
1) CO2 + D-Ribulose 1,5-bisphosphate => 3-Phospho-D-glycerate. Reaction R00024.
2) 3-Phospho-D-glycerate => 3-Phospho-D-glyceroyl phosphate. ATP + 3-Phospho-D-glycerate <=> ADP + 3-Phospho-D-glyceroyl phosphate (R01512, EC 2.7.2.3). Catalysed by phosphoglycerate kinase: pgk (GKZ92_12240).
3) 3-Phospho-D-glyceroyl phosphate => D-Glyceraldehyde 3-phosphate. D-Glyceraldehyde 3-phosphate + Orthophosphate + NAD+ <=> 3-Phospho-D-glyceroyl phosphate + NADH + H+ (R01061, EC 1.2.1.12). Catalysed by glyceraldehyde 3-phosphate dehydrogenase (phosphorylating): gap (GKZ92_12245).
4) D-Glyceraldehyde 3-phosphate <=> Glycerone phosphate (R01015, EC 5.3.1.1). Catalysed by triosephosphate isomerase (TIM): GKZ92_12235.
5) D-Glyceraldehyde 3-phosphate + Glycerone phosphate => D-Fructose 1,6-bisphosphate. D-Fructose 1,6-bisphosphate <=> Glycerone phosphate + D-Glyceraldehyde 3-phosphate (R01068, EC 4.1.2.13). Catalysed by fructose-bisphosphate aldolase, class II: fbaA (GKZ92_19285).
6) D-Fructose 1,6-bisphosphate => D-Fructose 6-phosphate. D-Fructose 1,6-bisphosphate + H2O <=> D-Fructose 6-phosphate + Orthophosphate (R00762, EC 3.1.3.11). Catalysed by fructose-1,6-bisphosphatase II: glpX (GKZ92_07825).
7) D-Fructose 6-phosphate + D-Glyceraldehyde 3-phosphate <=> D-Erythrose 4-phosphate + D-Xylulose 5-phosphate (R01067, EC 2.2.1.1). Catalysed by transketolase: GKZ92_12195.
8) D-Erythrose 4-phosphate + Glycerone phosphate => Sedoheptulose 1,7-bisphosphate. Sedoheptulose 1,7-bisphosphate <=> Glycerone phosphate + D-Erythrose 4-phosphate (R01829, EC 4.1.2.13). Catalysed by fructose-bisphosphate aldolase, class II: fbaA.
9) From the product of step 7: D-Erythrose 4-phosphate + D-Fructose 6-phosphate => Sedoheptulose 7-phosphate + D-Glyceraldehyde 3-phosphate. Sedoheptulose 7-phosphate + D-Glyceraldehyde 3-phosphate <=> D-Erythrose 4-phosphate + D-Fructose 6-phosphate (R08575, EC 2.2.1.2). Catalysed by transaldolase: tal (GKZ92_12200).
10) From the product of step 8: Sedoheptulose 1,7-bisphosphate => Sedoheptulose 7-phosphate. Reaction R01845.
11) Sedoheptulose 7-phosphate + D-Glyceraldehyde 3-phosphate <=> D-Ribose 5-phosphate + D-Xylulose 5-phosphate (R01641, EC 2.2.1.1). Catalysed by transketolase: GKZ92_12195.
12) D-Ribose 5-phosphate <=> D-Ribulose 5-phosphate (R01056, EC 5.3.1.6). Catalysed by ribose 5-phosphate isomerase B: GKZ92_13965.
13) From the product of step 11: D-Xylulose 5-phosphate => D-Ribulose 5-phosphate. D-Ribulose 5-phosphate <=> D-Xylulose 5-phosphate (R01529, EC 5.1.3.1). Catalysed by ribulose-phosphate 3-epimerase: rpe (GKZ92_12295).
14) D-Ribulose 5-phosphate => D-Ribulose 1,5-bisphosphate. Reaction R01523.

Modules complete in this genome:
* CAM (Crassulacean acid metabolism), dark (M00168)
